Glyoxylate Metabolism in an organism or community that the file does not name
Subsystem of Ecoli.tcds.top3.gramNegN.cim8.manual (NoraBeier/cAAMsGEMs_of_SIHUMIx), a genome-scale metabolic model of an organism or community that the file does not name. It holds 4 reactions and 5 genes.
The model file names no subsystems; reactions are grouped by the subsystem or pathway that their identifiers have in BiGG, VMH, KEGG or MetaCyc, so a group may be only a fragment of its pathway.

reaction | equation | compartment | EC | gene rule | PMID
GLXCL: Glyoxalate carboligase | 2 Glyoxylate + H+ -> 2-Hydroxy-3-oxopropanoate + CO2 | cytosol | 4.1.1.47 | lcl_U00096_3_prot_AAC73609_1_496 | -
GLYCK: Glycerate kinase | ATP + (R)-Glycerate -> 3-Phospho-D-glycerate + ADP + H+ | cytosol | 2.7.1.31 | lcl_U00096_3_prot_AAC73616_1_502 or lcl_U00096_3_prot_AAC76158_2_3063 | -
GLYCLTDx: Glycolate dehydrogenase (NAD) | Glyoxylate + H+ + Nicotinamide adenine dinucleotide - reduced -> Glycolate + Nicotinamide adenine dinucleotide | cytosol | 1.1.1.26, 1.1.1.29, 1.1.1.79 | lcl_U00096_3_prot_AAC74117_2_1006 or lcl_U00096_3_prot_AAC76577_2_3480 | -
GLYCLTDy: Glycolate dehydrogenase (NADP) | Glyoxylate + H+ + Nicotinamide adenine dinucleotide phosphate - reduced -> Glycolate + Nicotinamide adenine dinucleotide phosphate | cytosol | 1.1.1.79 | lcl_U00096_3_prot_AAC74117_2_1006 or lcl_U00096_3_prot_AAC76577_2_3480 | -